Aminoacyl-tRNA biosynthesis in Cellulomonas flavigena (strain ATCC 482 / DSM 20109 / NCIB 8073 / NRS 134)
Subsystem of Path2Models BMID000000140743, a genome-scale metabolic model of Cellulomonas flavigena (strain ATCC 482 / DSM 20109 / NCIB 8073 / NRS 134). It holds 26 reactions and 46 genes.
The model assigns no subsystems; reactions are grouped by the KEGG pathway of their KEGG reaction, so a group may be only a fragment of its pathway. Arrows are two-way because the pipeline did not curate directions.

reaction | equation | compartment | EC | gene rule | PMID
MNXR55425_i: 10-Formyltetrahydrofolate:L-methionyl-tRNA N-formyltransferase | (6S)-5,6,7,8-tetrahydrofolate + N-formylmethionyl-tRNA(fMet) <-> 10-formyltetrahydrofolate(2-) + Met-tRNA(Met) | intracellular | 2.1.2.9 | Cfla_1855 | -
MNXR48613_i: L-Methionine:tRNAMet ligase (AMP-forming) | H(+) + diphosphate(3-) + AMP + Met-tRNA(Met) <-> ATP + L-methionine zwitterion + tRNA(Met) | intracellular | 6.1.1.10 | Cfla_0850 or Cfla_3624 or MetaCyc_GHDJ_861_MONOMER or MetaCyc_GHDJ_3678_MONOMER | -
MNXR55176_i: L-Cysteine:tRNA(Cys) ligase (AMP-forming) | H(+) + ATP + L-cysteine zwitterion + tRNA(Cys) <-> diphosphate(3-) + AMP + L-cysteinyl-tRNA(Cys) | intracellular | 6.1.1.16 | Cfla_0671 or MetaCyc_GHDJ_679_MONOMER or MetaCyc_GHDJ_2043_MONOMER | -
MNXR48752_i: L-glutamate:tRNA(Glu) ligase (AMP-forming) | ATP + L-glutamate + tRNA(Glu) <-> diphosphate(3-) + AMP + L-glutamyl-tRNA(Glu) | intracellular | 6.1.1.17, 6.1.1.24 | Cfla_1202 or MetaCyc_GHDJ_1219_MONOMER | -
MNXR59559_i: Glu-tRNA(Gln):L-glutamine amido-ligase(ADP-forming) | H2O + ATP + L-glutamine zwitterion + L-glutamyl-tRNA(Glu) <-> 2 H(+) + ADP + L-glutamate + Gln-tRNA(Gln) + phosphate | intracellular | 6.3.5.7 | Cfla_1117 or Cfla_1118 or Cfla_1119 or MetaCyc_GHDJ_1134_MONOMER or MetaCyc_GHDJ_1136_MONOMER | -
MNXR35885_i: L-Glutamine:tRNA(Gln) ligase (AMP-forming) | H(+) + diphosphate(3-) + AMP + Gln-tRNA(Gln) <-> ATP + L-glutamine zwitterion + tRNA(Gln) | intracellular | 6.1.1.18 | - | -
MNXR36000_i: Asp-tRNA(Asn):L-glutamine amido-ligase (ADP-forming) | H2O + ATP + L-glutamine zwitterion + L-aspartyl-tRNA(Asn) <-> 2 H(+) + ADP + L-glutamate + Asn-tRNA(Asn) + phosphate | intracellular | 6.3.5.6 | Cfla_1117 or Cfla_1118 or Cfla_1119 or MetaCyc_GHDJ_1134_MONOMER or MetaCyc_GHDJ_1136_MONOMER | -
MNXR48605_i: L-Asparagine:tRNA(Asn) ligase (AMP-forming) | H(+) + diphosphate(3-) + AMP + Asn-tRNA(Asn) <-> L-asparagine zwitterion + ATP + tRNA(Asn) | intracellular | 6.1.1.22 | - | -
MNXR48604_i: L-Aspartate:tRNAAsp ligase (AMP-forming) | ATP + L-aspartate(1-) + tRNA(Asn) <-> diphosphate(3-) + AMP + L-aspartyl-tRNA(Asn) | intracellular | 6.1.1.-, 6.1.1.23 | - | -
MNXR55086_i: L-Aspartate:tRNA(Asp) ligase (AMP-forming) | ATP + L-aspartate(1-) + tRNA(Asp) <-> diphosphate(3-) + AMP + L-aspartyl-tRNA(Asn) | intracellular | 6.1.1.12, 6.1.1.23 | Cfla_1809 or MetaCyc_GHDJ_1840_MONOMER | -
MNXR48610_i: L-Isoleucine:tRNA(Ile) ligase (AMP-forming) | H(+) + diphosphate(3-) + AMP + L-isoleucyl-tRNA(Ile) <-> L-isoleucine zwitterion + ATP + tRNA(Ile) | intracellular | 6.1.1.5 | Cfla_1455 or MetaCyc_GHDJ_1479_MONOMER | -
MNXR48609_i: L-Histidine:tRNA(His) ligase (AMP-forming) | H(+) + diphosphate(3-) + AMP + L-histidyl-tRNA(His) <-> L-histidine zwitterion + ATP + tRNA(His) | intracellular | 6.1.1.21 | Cfla_1806 or MetaCyc_GHDJ_1837_MONOMER | -
MNXR48614_i: L-Phenylalanine:tRNA(Ala) ligase (AMP-forming) | H(+) + diphosphate(3-) + AMP + L-phenylalanyl-tRNA(Phe) <-> ATP + tRNA(Phe) + L-phenylalanine | intracellular | 6.1.1.20 | Cfla_1629 or Cfla_1630 or MetaCyc_GHDJ_1653_MONOMER or MetaCyc_GHDJ_1654_MONOMER | -
MNXR48603_i: L-Arginine:tRNA(Arg) ligase (AMP-forming) | 2 H(+) + diphosphate(3-) + AMP + Arg-tRNA(Arg) <-> ATP + L-argininium(1+) + tRNA(Arg) | intracellular | 6.1.1.19 | Cfla_1052 or MetaCyc_GHDJ_1066_MONOMER | -
MNXR48608_i: glycine:tRNA(Gly) ligase (AMP-forming) | H(+) + diphosphate(3-) + AMP + glycyl-tRNA(Gly) <-> glycine + ATP + tRNA(Gly) | intracellular | 6.1.1.14 | Cfla_2182 or MetaCyc_GHDJ_2220_MONOMER | -
MNXR48615_i: L-Serine:tRNA(Ser) ligase (AMP-forming) | H(+) + diphosphate(3-) + AMP + L-seryl-tRNA(Ser) <-> ATP + L-serine + tRNA(Ser) | intracellular | 6.1.1.11 | Cfla_3184 or MetaCyc_GHDJ_3238_MONOMER | -
MNXR60695_i: L-serine:tRNASec ligase (AMP-forming) | H(+) + ATP + L-serine + tRNA(Sec) <-> diphosphate(3-) + AMP + L-seryl-tRNA(Sec) | intracellular | 6.1.1.11 | Cfla_3184 or MetaCyc_GHDJ_3238_MONOMER | -
MNXR50045_i: L-Valine:tRNAVal ligase (AMP-forming) | H(+) + diphosphate(3-) + AMP + L-valyl-tRNA(Val) <-> L-valine zwitterion + ATP + tRNA(Val) | intracellular | 6.1.1.9 | Cfla_1403 | -
MNXR39686_i: L-Alanine:tRNA(Ala) ligase (AMP-forming) | H(+) + diphosphate(3-) + AMP + Ala-tRNA(Ala) <-> ATP + L-alanine zwitterion + tRNA(Ala) | intracellular | 6.1.1.7 | Cfla_1818 or MetaCyc_GHDJ_1849_MONOMER | -
MNXR55679_i: L-Lysine:tRNALys ligase (AMP-forming) | H(+) + ATP + L-lysinium(1+) + MNXM95609 <-> diphosphate(3-) + AMP + L-lysyl-tRNA(Lys) | intracellular | 6.1.1.6 | Cfla_0641 or MetaCyc_GHDJ_649_MONOMER | -
MNXR48611_i: L-Leucine:tRNA(Leu) ligase (AMP-forming) | H(+) + diphosphate(3-) + AMP + Leu-tRNA(Leu) <-> L-leucine zwitterion + ATP + tRNA(Leu) | intracellular | 6.1.1.4 | Cfla_2234 or MetaCyc_GHDJ_2272_MONOMER | -
MNXR48616_i: L-Threonine:tRNA(Thr) ligase (AMP-forming) | H(+) + diphosphate(3-) + AMP + L-threonyl-tRNA(Thr) <-> L-threonine zwitterion + ATP + tRNA(Thr) | intracellular | 6.1.1.3 | Cfla_1783 or MetaCyc_GHDJ_1814_MONOMER | -
MNXR48617_i: L-Tryptophan -tRNA(Trp) ligase (AMP-forming) | H(+) + diphosphate(3-) + AMP + L-tryptophyl-tRNA(Trp) <-> ATP + tRNA(Trp) + L-tryptophan zwitterion | intracellular | 6.1.1.2 | Cfla_1010 or MetaCyc_GHDJ_1023_MONOMER | -
MNXR39679_i: L-Tyrosine:tRNA(Tyr) ligase (AMP-forming) | H(+) + diphosphate(3-) + AMP + L-tyrosyl-tRNA(Tyr) <-> ATP + L-tyrosine zwitterion + tRNA(Tyr) | intracellular | 6.1.1.1 | Cfla_1652 or MetaCyc_GHDJ_1676_MONOMER | -
MNXR39691_i: L-proline:tRNA(Pro) ligase (AMP-forming) | H(+) + diphosphate(3-) + AMP + L-prolyl-tRNA(Pro) <-> L-proline + ATP + tRNA(Pro) | intracellular | 6.1.1.15 | Cfla_1505 or MetaCyc_GHDJ_1529_MONOMER | -
MNXR59509_i: L-Glutamate:tRNA(Gln) ligase (AMP-forming) | H(+) + ATP + tRNA(Gln) + L-glutamate <-> diphosphate(3-) + AMP + L-glutamyl-tRNA(Glu) | intracellular | 6.1.1.24 | MetaCyc_GHDJ_1219_MONOMER | -